Organism: Mus musculus
Category: Metabolite Pathway / Metabolic
Propagated by homology from PW022315

Summary
A triglyceride (TG, triacylglycerol, TAG, or triacylglyceride) is an ester derived from glycerol and three fatty acids. Triglycerides are the main constituents of body fat in humans and other animals, as well as vegetable fat. They are also present in the blood to enable the bidirectional transference of adipose fat and blood glucose from the liver, and are a major component of human skin oils. (Wikipedia) De novo biosynthesis of triglycerides is also known as the phosphatidic acid pathway, and it is mainly associated with the liver and adipose tissue. All membrane-localized enzymes are coloured dark green in the image. First, dihydroxyacetone phosphate (or glycerone phosphate) from glycolysis is used by the cytosolic enzyme glycerol-3-phosphate dehydrogenase [NAD(+)] to synthesize sn-glycerol 3-phosphate. Second, the mitochondrial outer membrane enzyme glycerol-3-phosphate acyltransferase esterifies an acyl-group to the sn-1 position of sn-glycerol 3-phosphate to form 1-acyl-sn-glycerol 3-phosphate (lysophosphatidic acid or LPA). The next three steps are localized to the endoplasmic reticulum membrane. The enzyme 1-acyl-sn-glycerol-3-phosphate acyltransferase converts LPA into phosphatidic acid (1,2-diacyl-sn-glycerol 3-phosphate) by esterifying an acyl-group to the sn-2 position of the glycerol backbone. Next, magnesium-dependent phosphatidate phosphatase catalyzes the conversion of phosphatidic acid into diacylglycerol. Last, the enzyme diacylglycerol O-acyltransferase synthesizes triacylglycerol from diacylglycerol and a fatty acyl-CoA.

Reactions among these elements
1. Dihydroxyacetone phosphate + NADH => Glycerol 3-phosphate + NAD; catalyst: Glycerol-3-phosphate dehydrogenase [NAD(+)], cytoplasmic (Gpd1)
2. Palmitoleyl-CoA + Glycerol 3-phosphate => Coenzyme A + LysoPA(16:1(9Z)/0:0); catalyst: Glycerol-3-phosphate acyltransferase (Gpam), glycerol-3-phosphate acyltransferase
3. LysoPA(16:1(9Z)/0:0) + Nervonoyl-CoA => Coenzyme A + PA(16:1(9Z)/24:1(15Z)); catalyst: 1-Acyl-sn-glycerol-3-phosphate acyltransferase (Agpat2)
4. PA(16:1(9Z)/24:1(15Z)) + Water => DG(16:1(9Z)/24:1(15Z)/0:0) + Phosphate; catalyst: Phosphatidate phosphatase (Lpin1)
5. DG(16:1(9Z)/24:1(15Z)/0:0) + Docosahexaenoyl-CoA => TG(16:1(9Z)/24:1(15Z)/22:6(4Z,7Z,10Z,13Z,16Z,19Z)) + Coenzyme A; catalyst: Diacylglycerol O-acyltransferase

Proteins
Glycerol-3-phosphate dehydrogenase [NAD(+)], cytoplasmic (Gpd1, P13707); Glycerol-3-phosphate dehydrogenase [NAD(+)], cytoplasmic (Gpd1, Q5DTS5); Glycerol-3-phosphate acyltransferase; 1-acyl-sn-glycerol-3-phosphate acyltransferase

Genes in the diagram
Gpam, Agpat1, Lpin1, Dgat1

Metabolites
Coenzyme A; DG(16:1(9Z)/24:1(15Z)/0:0); Dihydroxyacetone phosphate; Docosahexaenoyl-CoA; Glycerol 3-phosphate; Hydrogen Ion; LysoPA(16:1(9Z)/0:0); NAD; NADH; Nervonoyl-CoA; PA(16:1(9Z)/24:1(15Z)); Palmitoleyl-CoA; Phosphate; TG(16:1(9Z)/24:1(15Z)/22:6(4Z,7Z,10Z,13Z,16Z,19Z)); Water

References
PMID 3027100, PMID 3755721, PMID 3015943, PMID 1721057, PMID 16682971, PMID 16141072, PMID 9299423, PMID 14656967, PMID 15367102, PMID 11792863, PMID 11138012, PMID 9789033

Pathway: De Novo Triacylglycerol Biosynthesis TG(16:1(9Z)/24:1(15Z)/22:6(4Z,7Z,10Z,13Z,16Z,19Z)) (SMP0135403, PW137071)